One subsystem of 1316410.3 (emmamglass/PATHGENN), a genome-scale metabolic model of Streptococcus sp. HSISS1: 3 reactions and 4 genes.
The model file names no subsystems; reactions are grouped by the subsystem or pathway that their identifiers have in BiGG, VMH, KEGG or MetaCyc, so a group may be only a fragment of its pathway.
Identifiers like ssah:HSISS4_01633 are KEGG genes, often of other species, which seem to stand in for this genome's matching genes.

1. ALAR, EC 5.1.1.1
   L-Alanine <-> D-Alanine  (cytosol)
   Genes: ssah:HSISS4_01633

2. D-Alanine:poly(ribitol phosphate) ligase (AMP-forming), EC 6.1.1.13
   D-Alanine + (Ribitol phosphate)n + ATP <-> O-D-Alanyl-poly(ribitol phosphate) + AMP + PPi + H+  (cytosol)
   Genes: ssr:SALIVB_0847 or ssah:HSISS4_01111

3. ALAALAr, EC 6.3.2.4
   ATP + 2 D-Alanine -> ADP + Phosphate + H+ + Ala-Ala  (cytosol)
   Genes: ssah:HSISS4_01488

Subsystem: D-Alanine metabolism